Pathway: Glycine, serine and threonine metabolism - Corynebacterium pseudotuberculosis P54B96
KEGG pathway cpp00260
Organism: Corynebacterium pseudotuberculosis P54B96 (Prokaryotes > Bacteria > Actinomycetota > Corynebacterium)
Projected from a reference pathway through KEGG orthologs, so not all of it need apply to this organism.
Class: Metabolism > Amino acid metabolism

[Threonine biosynthesis, aspartate => homoserine => threonine (module M00018, complete in this genome)]
1) L-Aspartate => 4-Phospho-L-aspartate. ATP + L-Aspartate <=> ADP + 4-Phospho-L-aspartate (R00480, EC 2.7.2.4). Catalysed by aspartate kinase: lysC (CpP54B96_0174).
2) 4-Phospho-L-aspartate => L-Aspartate 4-semialdehyde. L-Aspartate 4-semialdehyde + Orthophosphate + NADP+ <=> 4-Phospho-L-aspartate + NADPH + H+ (R02291, EC 1.2.1.11). Catalysed by aspartate-semialdehyde dehydrogenase: asd (CpP54B96_0176).
3) L-Aspartate 4-semialdehyde <=> L-Homoserine. L-Homoserine + NAD+ <=> L-Aspartate 4-semialdehyde + NADH + H+ (R01773, EC 1.1.1.3). Catalysed by homoserine dehydrogenase: thrA (CpP54B96_0844). Alternatively: L-Homoserine + NADP+ <=> L-Aspartate 4-semialdehyde + NADPH + H+ (R01775, EC 1.1.1.3). Catalysed by homoserine dehydrogenase: thrA.
4) L-Homoserine => O-Phospho-L-homoserine. ATP + L-Homoserine <=> ADP + O-Phospho-L-homoserine (R01771, EC 2.7.1.39). Catalysed by homoserine kinase: thrB (CpP54B96_0845).
5) O-Phospho-L-homoserine => L-Threonine. O-Phospho-L-homoserine + H2O <=> L-Threonine + Orthophosphate (R01466, EC 4.2.3.1). Catalysed by threonine synthase: thrC (CpP54B96_1504).

[Serine biosynthesis, glycerate-3P => serine (module M00020, complete in this genome)]
1) 3-Phospho-D-glycerate <=> 3-Phosphonooxypyruvate. 3-Phospho-D-glycerate + NAD+ <=> 3-Phosphonooxypyruvate + NADH + H+ (R01513, EC 1.1.1.95). Catalysed by D-3-phosphoglycerate dehydrogenase / 2-oxoglutarate reductase: serA (CpP54B96_0908).
2) 3-Phosphonooxypyruvate <=> O-Phospho-L-serine. O-Phospho-L-serine + 2-Oxoglutarate <=> 3-Phosphonooxypyruvate + L-Glutamate (R04173, EC 2.6.1.52). Catalysed by phosphoserine aminotransferase: serC (CpP54B96_0614).
3) O-Phospho-L-serine => L-Serine. O-Phospho-L-serine + H2O <=> L-Serine + Orthophosphate (R00582, EC 3.1.3.3). Catalysed by phosphoserine phosphatase: serB (CpP54B96_1692).

[Betaine biosynthesis, choline => betaine (module M00555, complete in this genome)]
1) Choline => Betaine aldehyde. Choline + Acceptor <=> Betaine aldehyde + Reduced acceptor (R01025, EC 1.1.99.1). Catalysed by choline dehydrogenase: betA (CpP54B96_1813).
2) Betaine aldehyde => Betaine. Betaine aldehyde + NAD+ + H2O <=> Betaine + NADH + 2 H+ (R02565, EC 1.2.1.8). Catalysed by betaine-aldehyde dehydrogenase: gbsA (CpP54B96_1811). Alternatively: Betaine aldehyde + NADP+ + H2O <=> Betaine + NADPH + 2 H+ (R02566, EC 1.2.1.8). Catalysed by betaine-aldehyde dehydrogenase: gbsA.

[Glycine cleavage system (module M00621, complete in this genome)]
1) Glycine + Lipoylprotein <=> [Protein]-S8-aminomethyldihydrolipoyllysine + CO2 (R03425, EC 1.4.4.2). Catalysed by glycine cleavage system P protein (glycine dehydrogenase): gcvP (CpP54B96_1460).
2) [Protein]-S8-aminomethyldihydrolipoyllysine + Tetrahydrofolate <=> Dihydrolipoylprotein + 5,10-Methylenetetrahydrofolate + Ammonia (R04125, EC 2.1.2.10). Catalysed by glycine cleavage system T protein (aminomethyltransferase): gcvT (CpP54B96_1461).
3) Dihydrolipoylprotein => Lipoylprotein. Dihydrolipoylprotein + NAD+ <=> Lipoylprotein + NADH + H+ (R03815, EC 1.8.1.4). Catalysed by dihydrolipoyl dehydrogenase: lpd (CpP54B96_0244).
4) From the substrate of step 2: Glycine + Tetrahydrofolate => Ammonia + 5,10-Methylenetetrahydrofolate. Glycine + Tetrahydrofolate + NAD+ <=> 5,10-Methylenetetrahydrofolate + Ammonia + CO2 + NADH + H+ (R01221, EC 1.4.1.27). Catalysed by glycine cleavage system P protein (glycine dehydrogenase): gcvP; dihydrolipoyl dehydrogenase: lpd; glycine cleavage system T protein (aminomethyltransferase): gcvT; glycine cleavage system H protein: gcvH (CpP54B96_1462).

[Further reactions]
  Glycine <=> L-Serine. 5,10-Methylenetetrahydrofolate + Glycine + H2O <=> Tetrahydrofolate + L-Serine (R00945, EC 2.1.2.1). Catalysed by glycine hydroxymethyltransferase: glyA (CpP54B96_0739).
  L-Serine => Pyruvate. L-Serine <=> Pyruvate + Ammonia (R00220, EC 4.3.1.17, 4.3.1.19). Catalysed by L-serine dehydratase: sdaB (CpP54B96_1178), sdaA (CpP54B96_0370); threonine dehydratase: ilvA (CpP54B96_1395).
  L-Serine + L-Homocysteine => L-Cystathionine. L-Serine + L-Homocysteine <=> L-Cystathionine + H2O (R01290, EC 4.2.1.22). Catalysed by cystathionine beta-synthase: cbs (CpP54B96_0630).
  L-Threonine => 2-Oxobutanoate. L-Threonine <=> 2-Oxobutanoate + Ammonia (R00996, EC 4.3.1.19). Catalysed by threonine dehydratase: ilvA.
  L-Serine => L-Cysteine. L-Serine + Hydrogen sulfide <=> L-Cysteine + H2O (R00891, EC 4.2.1.22). Catalysed by cystathionine beta-synthase: cbs.
  L-Serine => L-Tryptophan. L-Serine + Indoleglycerol phosphate <=> L-Tryptophan + D-Glyceraldehyde 3-phosphate + H2O (R02722, EC 4.2.1.20). Catalysed by tryptophan synthase alpha chain: trpA (CpP54B96_2122); tryptophan synthase beta chain: trpB (CpP54B96_2121).
  D-Glycerate => 2-Phospho-D-glycerate. D-Glycerate + ATP <=> 2-Phospho-D-glycerate + ADP (R08572, EC 2.7.1.165). Catalysed by glycerate 2-kinase: glxK (CpP54B96_1363).
  2-Phospho-D-glycerate <=> 3-Phospho-D-glycerate (R01518, EC 5.4.2.11). Catalysed by 2,3-bisphosphoglycerate-dependent phosphoglycerate mutase: gpmA (CpP54B96_0262).

[Modules complete in this genome]
  Serine biosynthesis, glycerate-3P => serine (M00020)
  Threonine biosynthesis, aspartate => homoserine => threonine (M00018)
  Betaine biosynthesis, choline => betaine (M00555)
  Glycine cleavage system (M00621)
